A KEGG organism pathway
Organism: Sphingobacterium sp. ML3W (Prokaryotes > Bacteria > Bacteroidota > Sphingobacterium)
Derived from the reference map by orthology, which does not show that the pathway is active here.

[Reactions]
- Palmitoyl-CoA => 3-Dehydrosphinganine. Palmitoyl-CoA + L-Serine <=> 3-Dehydrosphinganine + CoA + CO2 (R01281, EC 2.3.1.50). Catalysed by serine palmitoyltransferase: KO02_19355.
- 3-Dehydrosphinganine => Oxidized ceramide. 3-Dehydrosphinganine + Acyl-CoA <=> Oxidized ceramide + CoA (R13552, EC 2.3.1.-). Catalysed by bacterial ceramide synthase: KO02_19350.
- Oxidized ceramide <=> Dihydroceramide (R13564, EC 1.-.-.-). Catalysed by ceramide reductase: KO02_19345.
- Digalactosylceramide => Galactosylceramide. Digalactosylceramide + H2O <=> Galactosylceramide + D-Galactose (R04019, EC 3.2.1.22). Catalysed by alpha-galactosidase: KO02_17650.
- Glucosylceramide => N-Acylsphingosine. Glucosylceramide + H2O <=> D-Glucose + N-Acylsphingosine (R01498, EC 3.2.1.45). Catalysed by glucosylceramidase: KO02_21305.
- Lactosylceramide => Glucosylceramide. Lactosylceramide + H2O <=> Glucosylceramide + D-Galactose (R03355, EC 3.2.1.23). Catalysed by beta-galactosidase: KO02_02550, KO02_03030.
- Gangliotriaosylceramide-II3 sulfate => Lactosylceramide sulfate. Gangliotriaosylceramide-II3 sulfate + H2O <=> Lactosylceramide sulfate + N-Acetyl-D-galactosamine (R12963, EC 3.2.1.52). Catalysed by hexosaminidase: KO02_02915, KO02_03255.
- GM4 => Galactosylceramide. Galactosylceramide + N-Acetylneuraminate <=> GM4 + H2O (R04018, EC 3.2.1.18). Catalysed by sialidase-1: KO02_01165.
- Globoside => alpha-D-Galactosyl-(1->4)-beta-D-galactosyl-(1->4)-beta-D-glucosyl-(1<->1)-ceramide. alpha-D-Galactosyl-(1->4)-beta-D-galactosyl-(1->4)-beta-D-glucosyl-(1<->1)-ceramide + N-Acetyl-D-galactosamine <=> Globoside + H2O (R04184, EC 3.2.1.52). Catalysed by hexosaminidase: KO02_02915, KO02_03255.
- alpha-D-Galactosyl-(1->4)-beta-D-galactosyl-(1->4)-beta-D-glucosyl-(1<->1)-ceramide => Lactosylceramide. alpha-D-Galactosyl-(1->4)-beta-D-galactosyl-(1->4)-beta-D-glucosyl-(1<->1)-ceramide + H2O <=> D-Galactose + Lactosylceramide (R03618, EC 3.2.1.22). Catalysed by alpha-galactosidase: KO02_17650.
- N-Acetyl-D-galactosaminyl-(N-acetylneuraminyl)-D-galactosyl-D-glucosylceramide => GM3. N-Acetyl-D-galactosaminyl-(N-acetylneuraminyl)-D-galactosyl-D-glucosylceramide + H2O <=> GM3 + N-Acetyl-D-galactosamine (R04586, EC 3.2.1.52). Catalysed by hexosaminidase: KO02_02915, KO02_03255.
- GM3 => Lactosylceramide. Lactosylceramide + N-Acetylneuraminate <=> GM3 + H2O (R03491, EC 3.2.1.18). Catalysed by sialidase-1: KO02_01165.
- GA2 => Lactosylceramide. GA2 + H2O <=> Lactosylceramide + N-Acetyl-D-galactosamine (R03492, EC 3.2.1.52). Catalysed by hexosaminidase: KO02_02915, KO02_03255.
- D-Glucosylsphingosine => Sphingosine. D-Glucosylsphingosine + H2O <=> D-Glucose + Sphingosine (R13178, EC 3.2.1.45). Catalysed by glucosylceramidase: KO02_21305.

[Compounds on the reference map, across all species]
L-Serine; Palmitoyl-CoA; N-Acylsphingosine; Sphingosine; Ethanolamine phosphate; Sphingomyelin; Sphinganine; Sphinganine 1-phosphate; Glucosylceramide; Lactosylceramide; Psychosine; Galactosylceramide; 3-Dehydrosphinganine; Ceramide 1-phosphate; D-Glucosylsphingosine; Globoside; Lactosylceramide sulfate; Sphingosyl-phosphocholine; GM3; alpha-D-Galactosyl-(1->4)-beta-D-galactosyl-(1->4)-beta-D-glucosyl-(1<->1)-ceramide; N-Acetyl-D-galactosaminyl-(N-acetylneuraminyl)-D-galactosyl-D-glucosylceramide; D-Galactosyl-N-acetyl-D-galactosaminyl-(N-acetylneuraminyl)-D-galactosyl-D-glucosylceramide; Ceramide 2-aminoethylphosphonate; Ceramide phosphoethanolamine; Sphingosine 1-phosphate; Sulfatide; Digalactosylceramide; Digalactosylceramide sulfate; GM4; GA2; GA1; Dihydroceramide; Phytosphingosine; Phytoceramide; Gangliotriaosylceramide-II3 sulfate; Oxidized ceramide

This pathway is Sphingolipid metabolism - Sphingobacterium sp. ML3W.
KEGG pathway sht00600
Class: Metabolism > Lipid metabolism

[Related pathways]
- Glycine, serine and threonine metabolism
